A KEGG organism pathway
Organism: Azospirillum thermophilum (Prokaryotes > Bacteria > Alphaproteobacteria > Azospirillum)
Projected from a reference pathway through KEGG orthologs, so not all of it need apply to this organism.

Reaction sequence 1:
1. Nitrate => Nitrite. Nitrite + Acceptor + H2O <=> Nitrate + Reduced acceptor (R00798, EC 1.7.99.-). Catalysed by assimilatory nitrate reductase catalytic subunit: DEW08_00700; nitrate reductase (cytochrome): DEW08_20310, DEW08_26360, DEW08_28395; nitrate reductase (cytochrome), electron transfer subunit: DEW08_20315, DEW08_26345.
Alternative to step 1: Nitrate => Nitrite. 2 Ferrocytochrome + Nitrate <=> 2 Ferricytochrome + Nitrite + H2O (R03071, EC 1.9.6.1). Catalysed by nitrate reductase (cytochrome): DEW08_20310, DEW08_26360, DEW08_28395.
2. Nitrite => Nitric oxide. Nitric oxide + H2O + Ferricytochrome c <=> Nitrite + Ferrocytochrome c + H+ (R00783, EC 1.7.2.1). Catalysed by nitrite reductase (NO-forming): nirK (DEW08_03110); nitrite reductase (NO-forming) / hydroxylamine reductase: DEW08_18390. Alternatively: Nitric oxide + H2O + Oxidized azurin <=> Nitrite + Reduced azurin + H+ (R00785, EC 1.7.2.1). Catalysed by nitrite reductase (NO-forming): nirK; nitrite reductase (NO-forming) / hydroxylamine reductase: DEW08_18390.
3. Nitric oxide => Nitrous oxide. 2 Nitric oxide + 2 Ferrocytochrome c + 2 H+ <=> Nitrous oxide + 2 Ferricytochrome c + H2O (R00294, EC 1.7.2.5). Catalysed by nitric oxide reductase subunit B: DEW08_03085, DEW08_26390.
4. Nitrous oxide => Nitrogen. Nitrogen + 2 Ferricytochrome c + H2O <=> Nitrous oxide + 2 Ferrocytochrome c + 2 H+ (R02804, EC 1.7.2.4). Catalysed by nitrous-oxide reductase: DEW08_21510.

Further reactions:
Nitrogen => Ammonia. 16 ATP + Nitrogen + 8 Reduced ferredoxin + 8 H+ + 16 H2O <=> 16 Orthophosphate + 16 ADP + 8 Oxidized ferredoxin + 2 Ammonia + Hydrogen (R05185, EC 1.18.6.1). Catalysed by nitrogenase molybdenum-iron protein alpha chain: nifD (DEW08_14775); nitrogenase iron protein NifH: nifH (DEW08_14770); nitrogenase molybdenum-iron protein beta chain: nifK (DEW08_14780).
Nitrite => Ammonia. Ammonia + 3 NAD+ + 2 H2O <=> Nitrite + 3 NADH + 3 H+ (R00787, EC 1.7.1.4). Catalysed by nitrite reductase [NAD(P)H] small subunit: nirD (DEW08_00705); nitrite reductase [NAD(P)H] large subunit: DEW08_00710.

Name of this pathway: Nitrogen cycle - Azospirillum thermophilum
KEGG pathway azz01310
Class: Pathway map

This map is essentially the same as map00910 Nitrogen metabolism, but an emphasis here is how chemical compounds are transformed as a biogeochemical cycle and how different microorganisms are involved in specific transformation processes represented by KEGG module M numbers. They include: nitrogen fixation of converting atmospheric nitrogen to ammonia by diazotrophs, such as Rhizobium and Klebsiella, nitrification or oxidation of ammonia to nitrite and nitrate by denitrifying bacteria, such as Nitrosospira, denitrification or reduction of nitrate ultimately to molecular nitrogen by denitrifying bacteria, such as Pseudomonas, dissimilatory nitrate reduction from nitrate to ammonia by many bacteria including Enterobacteria, and annamox or anaerobic ammonium oxidation for conversion of nitrite and ammonium ion directly to molecular nitrogen by certain Planctomycetota. In the nitrogen cycle, eukaryotes are involved only in the energy-consuming assimilatory nitrate reduction. More details of organism groups responsible for each transformation step can be viewed from Taxonomy mapping.

Modules complete in this genome:
Denitrification, nitrate => nitrogen (M00529)
Assimilatory nitrate reduction, nitrate => ammonia (M00531)
Nitrogen fixation, nitrogen => ammonia (M00175)
